bin15_SPAdes_re-assembly_contigs.fa_assembly.RAST.mdl (vicru93/Community-scale-metabolic-modelling-in-AD): Porphyrin and chlorophyll metabolism
Organism: an organism or community that the file does not name
15 reactions.
The model file names no subsystems; reactions are grouped by the subsystem or pathway that their identifiers have in BiGG, VMH, KEGG or MetaCyc, so a group may be only a fragment of its pathway.

reaction | equation | compartment | EC | gene rule | PMID
5-aminolevulinate hydro-lyase (adding 5-aminolevulinate and cyclizing; porphobilinogen-forming) | 2 5-Aminolevulinate → 2 H2O + H+ + Porphobilinogen | cytosol | 4.2.1.24 | - | -
porphobilinogen:(4-[2-carboxyethyl]-3-[carboxymethyl]pyrrol-2-yl)methyltransferase (hydrolysing) | 4 Porphobilinogen + H2O → Hydroxymethylbilane + 4 NH3 | cytosol | 4.3.1.8, 2.5.1.61 | - | -
Hydroxymethylbilane hydro-lyase(cyclizing) | Hydroxymethylbilane → UroporphyrinogenIII + H2O | cytosol | 4.2.1.75 | - | -
S-Adenosyl-L-methionine:uroporphyrin-III C-methyltransferase | 2 S-Adenosyl-L-methionine + UroporphyrinogenIII → 2 S-Adenosyl-homocysteine + H+ + Precorrin 2 | cytosol | 2.1.1.107 | - | -
S-Adenosyl-L-methionine:uroporphyrin-III C-methyltransferase | Precorrin 2 + NAD → Sirohydrochlorin + NADH + 2 H+ | cytosol | 1.3.1.76 | - | -
S-Adenosyl-L-methionine:uroporphyrin-III C-methyltransferase | Sirohydrochlorin + Fe2+ → 2 H+ + Siroheme | cytosol | 4.99.1.4 | - | -
Uroporphyrinogen-III carboxy-lyase | 4 H+ + UroporphyrinogenIII → 4 CO2 + CoproporphyrinogenIII | cytosol | 4.1.1.37 | - | -
coproporphyrinogen-III:S-adenosyl-L-methionine oxidoreductase(decarboxylating) | CoproporphyrinogenIII + 2 S-Adenosyl-L-methionine → 2 CO2 + 2 L-Methionine + ProtoporphyrinogenIX + 2 5'-Deoxyadenosine | cytosol | 1.3.99.22, 1.3.98.3 | - | -
ATP:cobinamide Cobeta-adenosyltransferase | ATP + H+ + Cobinamide → Triphosphate + Adenosyl cobinamide | cytosol | 2.5.1.17 | - | -
Adenosyl cobinamide kinase | Adenosyl cobinamide + ATP → Adenosyl cobinamide phosphate + ADP + H+ | cytosol | 2.7.1.156 | - | -
Adenosyl cobinamide phosphate guanyltransferase | GTP + Adenosyl cobinamide phosphate → Adenosylcobinamide-GDP + PPi + H+ | cytosol | 2.7.7.62 | - | -
Adenosylcobalamin 5'-phosphate synthase | alpha-Ribazole + Adenosylcobinamide-GDP → H+ + GMP + Calomide | cytosol | 2.7.8.26 | - | -
Nicotinate-nucleotide:dimethylbenzimidazole phospho-D-ribosyltransferase | Nicotinate ribonucleotide + Dimethylbenzimidazole → H+ + Niacin + alpha-Ribazole 5'-phosphate | cytosol | 2.4.2.21 | - | -
alpha-ribazole 5-phosphate phosphatase | alpha-Ribazole 5'-phosphate + H2O → alpha-Ribazole + Phosphate | cytosol | 3.1.3.73 | - | -
protoheme ferro-lyase (protoporphyrin-forming) | Protoporphyrin + Fe2+ → Heme + 2 H+ | cytosol | 4.99.1.1 | - | -